iCN718 strain model 470.1738: Glutathione metabolism
Organism: Acinetobacter baumannii strain 470.1738
5 reactions and 8 genes.

- Cys Gly C5H10N2O3S + H2O => L-Cysteine + Glycine in the cytosol. Alanyl aminopeptidase (cys-gly) (EC 3.4.11.1, 3.4.11.2, 3.4.11.23), encoded by ABAYE3540 or ABAYE1469 or ABAYE1209.
- ATP C10H12N5O13P3 + L-Cysteine + L-Glutamate <=> ADP C10H12N5O10P2 + Gamma-L-Glutamyl-L-cysteine + H+ + Phosphate in the cytosol. Gamma-glutamylcysteine synthetase (EC 6.3.2.2), encoded by ABAYE0116.
- ATP C10H12N5O13P3 + Gamma-L-Glutamyl-L-cysteine + Glycine <=> ADP C10H12N5O10P2 + Reduced glutathione + H+ + Phosphate in the cytosol. Glutathione synthetase (EC 6.3.2.3), encoded by ABAYE0147.
- 2 Reduced glutathione + Hydrogen peroxide <=> Oxidized glutathione + 2 H2O in the cytosol. Glutathione peridoxase (EC 1.11.1.9), encoded by ABAYE2184 or ABAYE3713.
- Reduced glutathione + H2O => Cys Gly C5H10N2O3S + L-Glutamate in the cytosol. Glutathione hydralase (periplasmic) (EC 3.4.19, 3.4.19.13), encoded by ABAYE2905.

Genes: ABAYE3540, ABAYE1469, ABAYE1209, ABAYE2184, ABAYE3713, ABAYE2905, ABAYE0116, ABAYE0147